Galactose metabolism in Bifidobacterium longum (metagenomic species pangenome msp_0166)
Subsystem of Gut microbiome atlas model msp_0166, a genome-scale metabolic model of Bifidobacterium longum (metagenomic species pangenome msp_0166). It holds 23 reactions.
The model file names no subsystems; reactions are grouped by the subsystem or pathway that their identifiers have in BiGG, VMH, KEGG or MetaCyc, so a group may be only a fragment of its pathway.

1. UDPglucose 4-epimerase, EC 5.1.3.2
   UDP-glucose ⇌ UDP-galactose  (cytosol)

2. UDP-D-galactopyranose furanomutase, EC 5.4.99.9
   UDP-galactose ⇌ UDP-D-galacto-1,4-furanose  (cytosol)

3. UDPglucose:alpha-D-galactose-1-phosphate uridylyltransferase, EC 2.7.7.12
   UDP-glucose + D-Galactose 1-phosphate ⇌ UDP-galactose + Glucose-1-phosphate  (cytosol)

4. Galactosylglycerol galactohydrolase, EC 3.2.1.22
   H2O + Galactosylglycerol → Glycerol + Galactose  (cytosol)

5. ATP:D-galactose 1-phosphotransferase, EC 2.7.1.6
   ATP + Galactose → ADP + D-Galactose 1-phosphate  (cytosol)

6. D-Galactose:oxygen 6-oxidoreductase, EC 1.1.3.9
   H2O + O2 + Galactose → H2O2 + H+ + D-Galactonate  (cytosol)

7. 1-alpha-D-Galactosyl-myo-inositol galactohydrolase, EC 3.2.1.22
   H2O + Galactinol → Galactose + L-Inositol  (cytosol)

8. 1-alpha-D-Galactosyl-myo-inositol:sucrose, EC 2.4.1.82
   Sucrose + Galactinol ⇌ L-Inositol + Melitose  (cytosol)

9. Raffinose galactohydrolase, EC 3.2.1.22
   H2O + Melitose → Sucrose + Galactose  (cytosol)

10. alpha-D-Glucoside glucohydrolase, EC 3.2.1.20, 3.2.1.26, 3.2.1.48
   H2O + Sucrose → D-Glucose + D-Fructose  (cytosol)

11. Raffinose fructohydrolase, EC 3.2.1.26
   H2O + Melitose → D-Fructose + Melibiose  (cytosol)

12. alpha-D-Glucoside glucohydrolase, EC 3.2.1.20, 3.2.1.22
   H2O + Melibiose → D-Glucose + Galactose  (cytosol)

13. Epimelibiose galactohydrolase, EC 3.2.1.22
   H2O + Epimelibiose → Galactose + D-Mannose  (cytosol)

14. Melibiitol galactohydrolase, EC 3.2.1.22
   H2O + Melibiitol → Galactose + Sorbitol  (cytosol)

15. a-galactosidase (stachyose), EC 3.2.1.22
   H2O + Stachyose → Galactose + Melitose  (cytosol)

16. Stachyose fructohydrolase, EC 3.2.1.26
   H2O + Stachyose → D-Fructose + Manninotriose  (cytosol)

17. rxn03838, EC 3.2.1.22
   H2O + Manninotriose → Galactose + Melibiose  (cytosol)

18. Protein-N(pai)-phosphohistidine:sugar N(pai)-phosphotransferase, EC 2.7.1.69
   H+ + Dulcose + Protein N-pros-phosphohistidine → Galactitol 1-phosphate + Protein histidine  (cytosol)

19. Galactitol-1-phosphate:NAD oxidoreductase, EC 1.1.1.251
   NAD + Galactitol 1-phosphate ⇌ NADH + H+ + D-Tagatose 6-phosphate  (cytosol)

20. ATP:D-tagatose-6-phosphate 1-phosphotransferase, EC 2.7.1.11, 2.7.1.144, 2.7.1.145, 2.7.1.56
   ATP + D-Tagatose 6-phosphate → ADP + D-Tagatose 1,6-biphosphate  (cytosol)

21. ITP:D-Tagatose 6-phosphate 1-phosphotransferase, EC 2.7.1.11
   ITP + D-Tagatose 6-phosphate ⇌ IDP + D-Tagatose 1,6-biphosphate  (cytosol)

22. CTP:D-Tagatose 6-phosphate 1-phosphotransferase, EC 2.7.1.11
   CTP + D-Tagatose 6-phosphate → CDP + D-Tagatose 1,6-biphosphate  (cytosol)

23. UTP:D-Tagatose 6-phosphate 1-phosphotransferase, EC 2.7.1.11
   UTP + D-Tagatose 6-phosphate → UDP + D-Tagatose 1,6-biphosphate  (cytosol)